One subsystem of Path2Models BMID000000140282, a genome-scale metabolic model of Magnetococcus sp. (strain MC-1): 26 reactions and 25 genes.
The model assigns no subsystems; reactions are grouped by the KEGG pathway of their KEGG reaction, so a group may be only a fragment of its pathway. Arrows are two-way because the pipeline did not curate directions.

- H(+) + oxalatosuccinate(3-) <=> CO(2) + 2-oxoglutarate in the intracellular. oxalosuccinate carboxy-lyase (2-oxoglutarate-forming) (EC 1.1.1.41, 1.1.1.42, 4.1.1.-), encoded by Mmc1_1603.
- 2 H(+) + CO(2) + 2 reduced ferredoxin + succinyl-CoA(5-) <=> CoA + 2 oxidized ferredoxin + 2-oxoglutarate in the intracellular. 2-oxoglutarate:ferredoxin oxidoreductase (decarboxylating) (EC 1.2.7.3), encoded by Mmc1_1749 or Mmc1_1750 or Mmc1_1453 or Mmc1_2395 or Mmc1_2396 or Mmc1_2397 or Mmc1_3245.
- 2 H(+) + 2-oxoglutarate + Thiamine diphosphate <=> CO(2) + 3-Carboxy-1-hydroxypropyl-ThPP in the intracellular. R00621 (EC 1.2.4.2), encoded by Mmc1_2395 or Mmc1_1453 or Mmc1_1749 or Mmc1_1750 or Mmc1_2396 or Mmc1_2397 or Mmc1_3245.
- [Dihydrolipoyllysine-residue succinyltransferase] S-succinyldihydrolipoyllysine + Thiamine diphosphate <=> 3-Carboxy-1-hydroxypropyl-ThPP + Enzyme N6-(lipoyl)lysine in the intracellular. R03316 (EC 1.2.4.2), encoded by Mmc1_2395 or Mmc1_1453 or Mmc1_1749 or Mmc1_1750 or Mmc1_2396 or Mmc1_2397 or Mmc1_3245.
- H(+) + NADH(2-) + Enzyme N6-(lipoyl)lysine <=> dihydrolipoylprotein + NAD(+) in the intracellular. enzyme N6-(dihydrolipoyl)lysine:NAD+ oxidoreductase (EC 1.8.1.4), encoded by Mmc1_1453 or Mmc1_2397 or Mmc1_3245 or Mmc1_1749 or Mmc1_1750 or Mmc1_2395 or Mmc1_2396.
- dihydrolipoylprotein + succinyl-CoA(5-) <=> CoA + [Dihydrolipoyllysine-residue succinyltransferase] S-succinyldihydrolipoyllysine in the intracellular. succinyl-CoA:enzyme N6-(dihydrolipoyl)lysine S-succinyltransferase (EC 2.3.1.61), encoded by Mmc1_2396 or Mmc1_1453 or Mmc1_1749 or Mmc1_1750 or Mmc1_2395 or Mmc1_2397 or Mmc1_3245.
- dihydrolipoylprotein + acetyl-CoA(4-) <=> CoA + [Dihydrolipoyllysine-residue acetyltransferase] S-acetyldihydrolipoyllysine in the intracellular. acetyl-CoA:enzyme N6-(dihydrolipoyl)lysine S-acetyltransferase (EC 2.3.1.12), encoded by Mmc1_1453 or Mmc1_2397 or Mmc1_3245.
- H(+) + [Dihydrolipoyllysine-residue acetyltransferase] S-acetyldihydrolipoyllysine + Thiamine diphosphate <=> 2-Hydroxyethyl-ThPP + Enzyme N6-(lipoyl)lysine in the intracellular. R03270 (EC 1.2.4.1), encoded by Mmc1_1453 or Mmc1_2397 or Mmc1_3245.
- H(+) + H(+) + pyruvate + Thiamine diphosphate <=> CO(2) + 2-Hydroxyethyl-ThPP in the intracellular. pyruvate:thiamin diphosphate acetaldehydetransferase (decarboxylating) (EC 1.2.4.1, 2.2.1.6, 4.1.1.1), encoded by Mmc1_0898 or Mmc1_0899 or Mmc1_1453 or Mmc1_2397 or Mmc1_3245.
- CO(2) + ADP + phosphoenolpyruvate <=> ATP + oxaloacetate in the intracellular. ATP:oxaloacetate carboxy-lyase (transphosphorylating;phosphoenolpyruvate-forming) (EC 4.1.1.49), encoded by Mmc1_0369.
- H2O + acetyl-CoA(4-) + oxaloacetate <=> H(+) + CoA + citrate in the intracellular. acetyl-CoA:oxaloacetate C-acetyltransferase (thioester-hydrolysing) (EC 2.3.3.1, 2.3.3.3, 4.1.3.7), encoded by Mmc1_0897 or Mmc1_3153.
- H2O + cis-aconitate(3-) <=> citrate in the intracellular. citrate hydro-lyase (cis-aconitate-forming) (EC 4.2.1.3, 4.2.1.4), encoded by Mmc1_1566.
- CoA + citrate + ATP <=> acetyl-CoA(4-) + oxaloacetate + ADP + phosphate in the intracellular. acetyl-CoA:oxaloacetate C-acetyltransferase [(pro-S)-carboxymethyl-forming, ADP-phosphorylating] (EC 2.3.3.8, 4.1.3.6), encoded by Mmc1_0897 or Mmc1_3153.
- H(+) + CO(2) + reduced ferredoxin + acetyl-CoA(4-) <=> CoA + oxidized ferredoxin + pyruvate in the intracellular. pyruvate:ferredoxin 2-oxidoreductase (CoA-acetylating) (EC 1.2.7.-, 1.2.7.1), encoded by Mmc1_1453 or Mmc1_2397 or Mmc1_3245 or Mmc1_1741.
- pyruvate + ATP + bicarbonate <=> H(+) + oxaloacetate + ADP + phosphate in the intracellular. Pyruvate:carbon-dioxide ligase (ADP-forming) (EC 6.4.1.1), encoded by Mmc1_3195 or Mmc1_3196 or Mmc1_3197.
- H(+) + NADH(2-) + oxaloacetate <=> NAD(+) + (S)-malate in the intracellular. (S)-malate:NAD+ oxidoreductase (EC 1.1.1.299, 1.1.1.37, 1.1.1.38), encoded by Mmc1_0813.
- H2O + fumarate(2-) <=> (S)-malate in the intracellular. (S)-malate hydro-lyase (fumarate-forming) (EC 4.2.1.2), encoded by Mmc1_3238.
- NAD(+) + isocitrate(3-) <=> NADH(2-) + CO(2) + 2-oxoglutarate in the intracellular. Isocitrate:NAD+ oxidoreductase (decarboxylating) (EC 1.1.1.286, 1.1.1.41), encoded by Mmc1_1603.
- H(+) + oxaloacetate + GTP <=> CO(2) + GDP(2-) + phosphoenolpyruvate in the intracellular. GTP:oxaloacetate carboxy-lyase (adding GTP;phosphoenolpyruvate-forming) (EC 4.1.1.32), encoded by Mmc1_0369.
- H(+) + CO(2) + phosphoenolpyruvate + IDP <=> ITP(3-) + oxaloacetate in the intracellular. ITP:oxaloacetate carboxy-lyase (adding ITP; phosphoenolpyruvate-forming) (EC 4.1.1.32, 4.1.1.49), encoded by Mmc1_0369.
- H(+) + phosphate + IDP + succinyl-CoA(5-) <=> CoA + succinate(2-) + ITP(3-) in the intracellular. Succinate:CoA ligase (IDP-forming) (EC 6.2.1.4), encoded by Mmc1_1747 or Mmc1_1748.
- ADP + phosphate + succinyl-CoA(5-) <=> CoA + succinate(2-) + ATP in the intracellular. Succinate:CoA ligase (ADP-forming) (EC 6.2.1.4, 6.2.1.5), encoded by Mmc1_1747 or Mmc1_1748.
- H(+) + CoA + succinate(2-) + GTP <=> GDP(2-) + phosphate + succinyl-CoA(5-) in the intracellular. Succinate:CoA ligase (GDP-forming) (EC 6.2.1.4), encoded by Mmc1_1747 or Mmc1_1748.
- succinate(2-) + Ubiquinone <=> Ubiquinol + fumarate(2-) in the intracellular. Succinate:ubiquinone oxidoreductase (EC 1.3.5.1), encoded by Mmc1_0428 or Mmc1_0429 or Mmc1_0430.
- H(+) + oxalatosuccinate(3-) + NADPH <=> NADP(+) + isocitrate(3-) in the intracellular. Isocitrate:NADP+ oxidoreductase (EC 1.1.1.42), encoded by Mmc1_1603.
- H2O + cis-aconitate(3-) <=> isocitrate(3-) in the intracellular. isocitrate hydro-lyase (cis-aconitate-forming) (EC 4.2.1.3), encoded by Mmc1_1566.

Subsystem: Citrate cycle (TCA cycle)